PYRUVATE METABOLISM in an organism or community that the file does not name
Subsystem of Reduced_model_CF_WT_P2_Bio142 (LewisLabUCSD/iCHO3K), a genome-scale metabolic model of an organism or community that the file does not name. It holds 19 reactions and 32 genes.

1. hydroxyacylglutathione hydrolase, mitochondrial, EC 3.1.2.6
   h2o + (r)-s-lactoylglutathionate(1-) → proton + reduced glutathione + (r)-lactate  (mitochondrion)
   Genes: Hagh

2. lactaldehyde dehydrogenase, mitochondrial
   h2o + nicotinamide adenine dinucleotide + (s)-lactaldehyde → 2 proton + nicotinamide adenine dinucleotide - reduced + (s)-lactate  (mitochondrion)
   Genes: Aldh6a1 or Aldh5a1 or Aldh4a1 or Aldh18a1 or Aldh2 or Aldh1b1

3. malic enzyme (NAD), mitochondrial, EC 1.1.1.38, 1.1.1.39
   nicotinamide adenine dinucleotide + (s)-malate(2-) → pyruvate + nicotinamide adenine dinucleotide - reduced + co2  (mitochondrion)
   Genes: Me2

4. malic enzyme (NADP), EC 1.1.1.40
   nicotinamide adenine dinucleotide phosphate + (s)-malate(2-) → co2 + nicotinamide adenine dinucleotide phosphate - reduced + pyruvate  (cytosol)
   Genes: Me1

5. malic enzyme (NADP), mitochondrial, EC 1.1.1.40
   nicotinamide adenine dinucleotide phosphate + (s)-malate(2-) → pyruvate + co2 + nicotinamide adenine dinucleotide phosphate - reduced  (mitochondrion)
   Genes: Me3 or Me2

6. methyglyoxylate synthase 2 (from g3p)
   glyceraldehyde 3-phosphate → phosphate + methylglyoxal  (cytosol)

7. aldose reductase (methylglyoxal), EC 1.1.1, 1.1.1.-
   proton + nicotinamide adenine dinucleotide phosphate - reduced + methylglyoxal → nicotinamide adenine dinucleotide phosphate + acetol cytosol  (cytosol)
   Genes: LOC100751755 or Akr1b1 or Akr1a1

8. aldose reductase (acetol)
   proton + nicotinamide adenine dinucleotide phosphate - reduced + acetol cytosol → nicotinamide adenine dinucleotide phosphate + (s)-propane-1,2-diol  (cytosol)
   Genes: LOC100751755 or Akr1b1 or Akr1a1

9. alcohol dehydrogenase (L-1,2-propanediol)
   nicotinamide adenine dinucleotide + (s)-propane-1,2-diol → proton + nicotinamide adenine dinucleotide - reduced + (s)-lactaldehyde  (cytosol)
   Genes: LOC100767633 or LOC100756617 or LOC100760081 or LOC100767061 or Adh7 or Adh5 or Adhfe1 or LOC100773005

10. alcohol dehydrogenase (L-lactaldehyde), EC 1.1.1.21, 1.1.1.6, 1.1.1.78
   nicotinamide adenine dinucleotide + (s)-lactaldehyde → proton + nicotinamide adenine dinucleotide - reduced + methylglyoxal  (cytosol)
   Genes: LOC100767633 or LOC100756617 or LOC100760081 or LOC100767061 or Adh7 or Adh5 or Adhfe1 or LOC100773005

11. D-Lactaldehyde:NAD+ 1-oxidoreductase, EC 1.1.1.78, 1.1.1.79
   proton + nicotinamide adenine dinucleotide - reduced + methylglyoxal → nicotinamide adenine dinucleotide + (r)-lactaldehyde  (cytosol)
   Genes: Akr1b1

12. alcohol dehydrogenase (D-lactaldehyde)
   nicotinamide adenine dinucleotide + (r)-lactaldehyde → proton + nicotinamide adenine dinucleotide - reduced + methylglyoxal  (cytosol)
   Genes: LOC100767633 or LOC100756617 or LOC100760081 or LOC100767061 or Adh7 or Adh5 or Adhfe1 or LOC100773005

13. D-Lactaldehyde:NAD+ oxidoreductase (glutathione-formylating)
   nicotinamide adenine dinucleotide + reduced glutathione + (r)-lactaldehyde ⇌ proton + nicotinamide adenine dinucleotide - reduced + (r)-s-lactoylglutathionate(1-)  (cytosol)
   Genes: Adh5

14. lactaldehyde dehydrogenase, EC 1.2.1.23, 1.2.1.3
   h2o + nicotinamide adenine dinucleotide + (r)-lactaldehyde → 2 proton + nicotinamide adenine dinucleotide - reduced + (r)-lactate  (cytosol)
   Genes: LOC100756470 or Aldh1a3 or LOC100755596 or LOC100757658 or LOC100757371 or Aldh7a1 or Aldh9a1 or Aldh3b2 or Aldh1a2

15. Propane-1,2-diol:NAD+ 1-oxidoreductase
   proton + nicotinamide adenine dinucleotide - reduced + (r)-lactaldehyde → nicotinamide adenine dinucleotide + (r)-propane-1,2-diol  (cytosol)
   Genes: Akr1b1

16. alcohol dehydrogenase (D-1,2-propanediol), EC 1.1.1.77
   nicotinamide adenine dinucleotide + (r)-propane-1,2-diol → proton + nicotinamide adenine dinucleotide - reduced + (r)-lactaldehyde  (cytosol)
   Genes: LOC100767633 or LOC100756617 or LOC100760081 or LOC100767061 or Adh7 or Adh5 or Adhfe1 or LOC100773005

17. Propane-1,2-diol:NADP+ 1-oxidoreductase, EC 1.1.1
   proton + nicotinamide adenine dinucleotide phosphate - reduced + (r)-lactaldehyde → nicotinamide adenine dinucleotide phosphate + (r)-propane-1,2-diol  (cytosol)
   Genes: Akr1a1 or LOC100757262 or Akr1b8 or Akr1b1

18. Propane-1, 2-Diol:NAD+ 1-Oxidoreductase
   proton + nicotinamide adenine dinucleotide phosphate - reduced + (s)-lactaldehyde → nicotinamide adenine dinucleotide phosphate + (r)-propane-1,2-diol  (cytosol)
   Genes: Akr1b1 or Akr1b8

19. lactaldehyde dehydrogenase, EC 1.2.1.22
   h2o + nicotinamide adenine dinucleotide + (s)-lactaldehyde → 2 proton + nicotinamide adenine dinucleotide - reduced + (s)-lactate  (cytosol)
   Genes: LOC100756470 or Aldh1a3 or LOC100755596 or LOC100757658 or LOC100757371 or Aldh7a1 or Aldh9a1 or Aldh3b2 or Aldh1a2